A KEGG organism pathway
Organism: Niabella defluvii (Prokaryotes > Bacteria > Bacteroidota > Niabella)
Genes are placed on KEGG's reference pathway by orthology. The organism may not use every step.
Only part of this genome's gene assignments is listed here.

## Reaction sequence 1 (genes listed for only part of it)
1) D-Ribulose 5-phosphate + Formaldehyde <=> D-arabino-Hex-3-ulose 6-phosphate. Reaction R05338.
2) D-arabino-Hex-3-ulose 6-phosphate <=> D-Fructose 6-phosphate. Reaction R05339.
3) D-Fructose 6-phosphate => D-Fructose 1,6-bisphosphate. ATP + D-Fructose 6-phosphate <=> ADP + D-Fructose 1,6-bisphosphate (R00756, EC 2.7.1.11). Catalysed by ATP-dependent phosphofructokinase / diphosphate-dependent phosphofructokinase: KRR40_01120.
4) D-Fructose 1,6-bisphosphate <=> D-Glyceraldehyde 3-phosphate. D-Fructose 1,6-bisphosphate <=> Glycerone phosphate + D-Glyceraldehyde 3-phosphate (R01068, EC 4.1.2.13). Catalysed by fructose-bisphosphate aldolase, class II: fbaA (KRR40_47415).

## Further reactions
- Acetyl-CoA => Malonyl-CoA. ATP + Acetyl-CoA + HCO3- <=> ADP + Orthophosphate + Malonyl-CoA (R00742, EC 6.4.1.2). Catalysed by acetyl-CoA carboxylase carboxyl transferase subunit alpha: KRR40_03730; acetyl-CoA carboxylase biotin carboxyl carrier protein: accB (KRR40_23905).
- Succinate <=> Fumarate. Quinone + Succinate <=> Hydroquinone + Fumarate (R02164, EC 1.3.5.1). Catalysed by succinate dehydrogenase iron-sulfur subunit: KRR40_07305.
- Acetyl-CoA <=> Pyruvate. 2 Reduced ferredoxin + Acetyl-CoA + CO2 + 2 H+ <=> 2 Oxidized ferredoxin + Pyruvate + CoA (R01196, EC 1.2.7.11). Catalysed by 2-oxoglutarate/2-oxoacid ferredoxin oxidoreductase subunit alpha: KRR40_11800.
- Oxaloacetate <=> (S)-Malate. (S)-Malate + NAD+ <=> Oxaloacetate + NADH + H+ (R00342, EC 1.1.1.37). Catalysed by malate dehydrogenase: mdh (KRR40_21710).
- 3-Phospho-D-glyceroyl phosphate <=> D-Glyceraldehyde 3-phosphate. D-Glyceraldehyde 3-phosphate + Orthophosphate + NAD+ <=> 3-Phospho-D-glyceroyl phosphate + NADH + H+ (R01061, EC 1.2.1.12). Catalysed by glyceraldehyde 3-phosphate dehydrogenase (phosphorylating): gap (KRR40_44200).
- D-Erythrose 4-phosphate + Glycerone phosphate => Sedoheptulose 1,7-bisphosphate. Sedoheptulose 1,7-bisphosphate <=> Glycerone phosphate + D-Erythrose 4-phosphate (R01829, EC 4.1.2.13). Catalysed by fructose-bisphosphate aldolase, class II: fbaA.
- D-Ribose 5-phosphate <=> D-Ribulose 5-phosphate (R01056, EC 5.3.1.6). Catalysed by ribose 5-phosphate isomerase B: rpiB (KRR40_16170).
- D-Xylulose 5-phosphate <=> D-Ribulose 5-phosphate. D-Ribulose 5-phosphate <=> D-Xylulose 5-phosphate (R01529, EC 5.1.3.1). Catalysed by ribulose-phosphate 3-epimerase: rpe (KRR40_23260).
- Succinyl-CoA <=> 2-Oxoglutarate. 2 Reduced ferredoxin + Succinyl-CoA + CO2 + 2 H+ <=> 2 Oxidized ferredoxin + 2-Oxoglutarate + CoA (R01197, EC 1.2.7.11, 1.2.7.3). Catalysed by 2-oxoglutarate/2-oxoacid ferredoxin oxidoreductase subunit alpha: KRR40_11800.
- 2-Oxoglutarate <=> Isocitrate. Isocitrate + NADP+ <=> 2-Oxoglutarate + CO2 + NADPH + H+ (R00267, EC 1.1.1.42). Catalysed by isocitrate dehydrogenase: KRR40_39310.
- Glycine => Ammonia. Glycine + Tetrahydrofolate + NAD+ <=> 5,10-Methylenetetrahydrofolate + Ammonia + CO2 + NADH + H+ (R01221, EC 1.4.1.27). Catalysed by glycine cleavage system H protein: gcvH (KRR40_22885), gcvH (KRR40_29335).
- beta-D-Glucose 6-phosphate => D-Glucono-1,5-lactone 6-phosphate. beta-D-Glucose 6-phosphate + NADP+ <=> D-Glucono-1,5-lactone 6-phosphate + NADPH + H+ (R02736, EC 1.1.1.363, 1.1.1.49). Catalysed by glucose-6-phosphate 1-dehydrogenase: KRR40_13525.
- beta-D-Glucose 6-phosphate => D-Glucono-1,5-lactone 6-phosphate. beta-D-Glucose 6-phosphate + NAD+ <=> D-Glucono-1,5-lactone 6-phosphate + NADH + H+ (R10907, EC 1.1.1.363). Catalysed by glucose-6-phosphate 1-dehydrogenase: KRR40_13525.
- Acetate <=> Acetyl phosphate. ATP + Acetate <=> ADP + Acetyl phosphate (R00315, EC 2.7.2.1). Catalysed by acetate kinase: KRR40_42880.
- 3-Phospho-D-glycerate => 3-Phosphonooxypyruvate. 3-Phospho-D-glycerate + NAD+ <=> 3-Phosphonooxypyruvate + NADH + H+ (R01513, EC 1.1.1.95). Catalysed by D-3-phosphoglycerate dehydrogenase / 2-oxoglutarate reductase: KRR40_41265.
- Pyruvate => Acetyl-CoA. Pyruvate + CoA + NAD+ <=> Acetyl-CoA + CO2 + NADH + H+ (R00209, EC 1.2.1.104). Catalysed by pyruvate dehydrogenase E2 component (dihydrolipoyllysine-residue acetyltransferase): KRR40_24870.

Name of this pathway: Carbon metabolism - Niabella defluvii
KEGG pathway ndf01200
Class: Pathway map

Carbon metabolism is the most basic aspect of life. This map presents an overall view of central carbon metabolism, where the number of carbons is shown for each compound denoted by a circle, excluding a cofactor (CoA, CoM, THF, or THMPT) that is replaced by an asterisk. The map contains carbon utilization pathways of glycolysis (map00010), pentose phosphate pathway (map00030), and citrate cycle (map00020), and six known carbon fixation pathways (map00710 and map00720) as well as some pathways of methane metabolism (map00680). The six carbon fixation pathways are: (1) reductive pentose phosphate cycle (Calvin cycle) in plants and cyanobacteria that perform oxygenic photosynthesis, (2) reductive citrate cycle in photosynthetic green sulfur bacteria and some chemolithoautotrophs, (3) 3-hydroxypropionate bi-cycle in photosynthetic green nonsulfur bacteria, two variants of 4-hydroxybutyrate pathways in Crenarchaeota called (4) hydroxypropionate-hydroxybutyrate cycle and (5) dicarboxylate-hydroxybutyrate cycle, and (6) reductive acetyl-CoA pathway in methanogenic bacteria.
